Pathway: Vancomycin resistance - Blautia producta
KEGG pathway bpro01502
Organism: Blautia producta (Prokaryotes > Bacteria > Clostridia > Blautia)
The steps and any description are KEGG's general ones. This genome's genes are matched to them by orthology.
Class: Human Diseases > Drug resistance: antimicrobial

Vancomycin (VCM) is a glycopeptide antibiotic agent that inhibits the synthesis of peptidolgycan in the production of bacterial cell walls. It is active in most Gram-positive bacteria and acts by binding to the D-Ala-D-Ala C-terminus of pentapeptide, thus blocking the addition of subunits to the peptidoglycan backbone. The resistance to VCM was first described among enterococci in the late 1980s in Europe. Subsequently, vancomycin-resistant enteococci (VRE) have been observed in many countries. The genes encoding resistance are carried on plasmids that can tranfer themselves from cell to cell and on tranponsons that can jump from plamids to the chromosome. Up to now, at least six resistance operon types are characterized, namely VanA, VanB, VanC, VanD, VanE and VanG. The VanA and VanB operons are detected on plasmids or in the chromosome, whereas the rest are found in the chromosome. In addition, Streptomyces, which is non-pathogenic, non-glycopeptide-producing actinomycete, also shows high-level resistance to VCM. In Streptomyces, novel genes (vanK and vanJ) are characterized with no counterparts found in the resistance clusters of pathogenic bacteria. The expression of vancomycin resistance pathway is induced by the VanS-VanR two component system, and D-Ala-D-Lac or D-Ala-D-Ser dipsipeptides are formed in place of D-Ala-D-Ala dipeptide. Thus, VCM cannot bind to pentadepsipeptide[D-Lac] or pentadepsipeptide[D-Ser]. The D-Ala-D-Lac variation shows high levels of resistance to VCM, especially in VanA type, wheras the D-Ala-D-Ser variation shows low levels of resistance. The modified pepidoglycan can interact with cross-linking enzymes (PBPs), thus cell wall is successfully formed.

## Interactions and regulation (reference wiring, genes placed by orthology)
Key: -> activation, -| inhibition, => induced expression, =| repressed expression, --- binding, -+- dissociation, ..> indirect effect, -/- lost interaction, ... state change.
Vancomycin is linked to resE_11/baeS_6/yycG_4 (relation type not given)
resE_11/baeS_6/yycG_4 -> phoP_3 (phosphorylation)
phoP_3 => yodJ

## Genes
mraY_1 (PMF13cell1_03114): phospho-N-acetylmuramoyl-pentapeptide-transferase [K01000; EC 2.7.8.13]
mraY_2 (PMF13cell1_04924): phospho-N-acetylmuramoyl-pentapeptide-transferase [K01000; EC 2.7.8.13]
alr1 (PMF13cell1_03749): Alanine racemase 1 [K01775; EC 5.1.1.1]
ddl_1 (PMF13cell1_00178): D-alanine--D-alanine ligase [K01921; EC 6.3.2.4]
murF (PMF13cell1_00177): UDP-N-acetylmuramoyl-tripeptide--D-alanyl-D-alanine ligase [K01929; EC 6.3.2.10]
murG (PMF13cell1_01119): UDP-N-acetylglucosamine--N-acetylmuramyl-(pentapeptide) pyrophosphoryl-undecaprenol N-acetylglucosamine transferase [K02563; EC 2.4.1.227]
yodJ (PMF13cell1_00602): Putative carboxypeptidase YodJ [K07260; EC 3.4.17.14]
resE_11 (PMF13cell1_04633): Sensor histidine kinase ResE [K18345; EC 2.7.13.3]
baeS_6 (PMF13cell1_04642): Signal transduction histidine-protein kinase BaeS [K18345; EC 2.7.13.3]
phoP_3 (PMF13cell1_03978): Alkaline phosphatase synthesis transcriptional regulatory protein PhoP [K18349]
yycG_4 (PMF13cell1_03977): Sensor histidine kinase YycG [K18350; EC 2.7.13.3]
